Cardiolipin Biosynthesis CL(15:0/19:0/19:0/25:0) (SMP0222033, PW223726)

Organism: Homo sapiens
Category: Metabolic

Description:
Cardiolipin (CL) is an important component of the inner mitochondrial membrane where it constitutes about 20% of the total lipid composition. It is essential for the optimal function of numerous enzymes that are involved in mitochondrial energy metabolism (Wikipedia). Cardiolipin biosynthesis occurs mainly in the mitochondria, but there also exists an alternative synthesis route for CDP-diacylglycerol that takes place in the endoplasmic reticulum. This second route may supplement this pathway. All membrane-localized enzymes are coloured dark green in the image. First, dihydroxyacetone phosphate (or glycerone phosphate) from glycolysis is used by the cytosolic enzyme glycerol-3-phosphate dehydrogenase [NAD(+)] to synthesize sn-glycerol 3-phosphate. Second, the mitochondrial outer membrane enzyme glycerol-3-phosphate acyltransferase esterifies an acyl-group to the sn-1 position of sn-glycerol 3-phosphate to form 1-acyl-sn-glycerol 3-phosphate (lysophosphatidic acid or LPA). Third, the enzyme 1-acyl-sn-glycerol-3-phosphate acyltransferase converts LPA into phosphatidic acid (PA or 1,2-diacyl-sn-glycerol 3-phosphate) by esterifying an acyl-group to the sn-2 position of the glycerol backbone. PA is then transferred to the inner mitochondrial membrane to continue cardiolipin synthesis. Fourth, magnesium-dependent phosphatidate cytidylyltransferase catalyzes the conversion of PA into CDP-diacylglycerol. Fifth, CDP-diacylglycerol--glycerol-3-phosphate 3-phosphatidyltransferase synthesizes phosphatidylglycerophosphate (PGP). Sixth, phosphatidylglycerophosphatase and protein-tyrosine phosphatase dephosphorylates PGP to form phosphatidylglycerol (PG). Last, cardiolipin synthase catalyzes the synthesis of cardiolipin by transferring a phosphatidyl group from a second CDP-diacylglycerol to PG. It requires a divalent metal cation cofactor.

Proteins:
Glycerol-3-phosphate dehydrogenase [NAD(+)], cytoplasmic (GPD1, P21695); 1-Acyl-sn-glycerol-3-phosphate acyltransferase epsilon (AGPAT5, Q9NUQ2); Phosphatidate cytidylyltransferase 2 (CDS2, O95674); CDP-diacylglycerol--glycerol-3-phosphate 3-phosphatidyltransferase, mitochondrial (PGS1, Q32NB8); Phosphatidylglycerophosphatase and protein-tyrosine phosphatase 1 (PTPMT1, Q8WUK0); Cardiolipin synthase (CRLS1, Q9UJA2); Glycerol-3-phosphate acyltransferase

Genes in the diagram:
GPAM

Metabolites:
CDP-DG(15:0/15:0); Coenzyme A; Cytidine monophosphate; Cytidine triphosphate; Dihydroxyacetone phosphate; Glycerol 3-phosphate; Hydrogen Ion; LysoPA(15:0/0:0); NAD; NADH; Oleoyl-CoA; PA(15:0/15:0); PG(16:0/16:0); PGP(15:0/15:0); Phosphate; Pyrophosphate; Tetradecanoyl-CoA ; Water

Reactions among these elements:
1. Dihydroxyacetone phosphate + NADH => Glycerol 3-phosphate + NAD; catalyst: Glycerol-3-phosphate dehydrogenase [NAD(+)], cytoplasmic (GPD1)
2. CDP-DG(15:0/15:0) + Glycerol 3-phosphate => PGP(15:0/15:0) + Cytidine monophosphate; catalyst: CDP-diacylglycerol--glycerol-3-phosphate 3-phosphatidyltransferase, mitochondrial

References:
PMID 16678169, PMID 21173190, PMID 22409430, PMID 16460752, PMID 24549054, PMID 7772607, PMID 14702039, PMID 17974005